Pathway: Biosynthesis of cofactors - Staphylococcus lugdunensis HKU09-01
KEGG pathway slg01240
Organism: Staphylococcus lugdunensis HKU09-01 (Prokaryotes > Bacteria > Bacilli > Staphylococcus)
Genes are placed on KEGG's reference pathway by orthology. The organism may not use every step.
Class: Pathway map

## Riboflavin biosynthesis, plants and bacteria, GTP => riboflavin/FMN/FAD (module M00125, complete in this genome)
(1) GTP => 2,5-Diamino-6-(5-phospho-D-ribosylamino)pyrimidin-4(3H)-one. GTP + 4 H2O <=> Formate + 2,5-Diamino-6-(5-phospho-D-ribosylamino)pyrimidin-4(3H)-one + 2 Orthophosphate (R00425, EC 3.5.4.25). Catalysed by 3,4-dihydroxy 2-butanone 4-phosphate synthase / GTP cyclohydrolase II: SLGD_01164.
(2) 2,5-Diamino-6-(5-phospho-D-ribosylamino)pyrimidin-4(3H)-one => 5-Amino-6-(5'-phosphoribosylamino)uracil. 2,5-Diamino-6-(5-phospho-D-ribosylamino)pyrimidin-4(3H)-one + H2O <=> 5-Amino-6-(5'-phosphoribosylamino)uracil + Ammonia (R03459, EC 3.5.4.26). Catalysed by diaminohydroxyphosphoribosylaminopyrimidine deaminase / 5-amino-6-(5-phosphoribosylamino)uracil reductase: SLGD_01162.
(3) 5-Amino-6-(5'-phosphoribosylamino)uracil => 5-Amino-6-(5'-phospho-D-ribitylamino)uracil. 5-Amino-6-(5'-phospho-D-ribitylamino)uracil + NADP+ <=> 5-Amino-6-(5'-phosphoribosylamino)uracil + NADPH + H+ (R03458, EC 1.1.1.193). Catalysed by diaminohydroxyphosphoribosylaminopyrimidine deaminase / 5-amino-6-(5-phosphoribosylamino)uracil reductase: SLGD_01162.
(4) 5-Amino-6-(5'-phospho-D-ribitylamino)uracil => 5-Amino-6-(1-D-ribitylamino)uracil. 5-Amino-6-(5'-phospho-D-ribitylamino)uracil + H2O <=> 5-Amino-6-(1-D-ribitylamino)uracil + Orthophosphate (R07280, EC 3.1.3.104). Catalysed by 5-amino-6-(5-phospho-D-ribitylamino)uracil phosphatase: SLGD_01887.
(5) New starting compound: D-Ribulose 5-phosphate => L-3,4-Dihydroxybutan-2-one 4-phosphate. D-Ribulose 5-phosphate <=> L-3,4-Dihydroxybutan-2-one 4-phosphate + Formate (R07281, EC 4.1.99.12). Catalysed by 3,4-dihydroxy 2-butanone 4-phosphate synthase / GTP cyclohydrolase II: SLGD_01164.
(6) 5-Amino-6-(1-D-ribitylamino)uracil + L-3,4-Dihydroxybutan-2-one 4-phosphate => 6,7-Dimethyl-8-(D-ribityl)lumazine. 5-Amino-6-(1-D-ribitylamino)uracil + L-3,4-Dihydroxybutan-2-one 4-phosphate <=> 6,7-Dimethyl-8-(D-ribityl)lumazine + 2 H2O + Orthophosphate (R04457, EC 2.5.1.78). Catalysed by 6,7-dimethyl-8-ribityllumazine synthase: SLGD_01165.
(7) 6,7-Dimethyl-8-(D-ribityl)lumazine => Riboflavin. 2 6,7-Dimethyl-8-(D-ribityl)lumazine <=> Riboflavin + 5-Amino-6-(1-D-ribitylamino)uracil (R00066, EC 2.5.1.9). Catalysed by riboflavin synthase: SLGD_01163.
(8) Riboflavin => FMN. ATP + Riboflavin <=> ADP + FMN (R00549, EC 2.7.1.26). Catalysed by riboflavin kinase / FMN adenylyltransferase: SLGD_01622.
(9) FMN => FAD. ATP + FMN <=> Diphosphate + FAD (R00161, EC 2.7.7.2). Catalysed by riboflavin kinase / FMN adenylyltransferase: SLGD_01622.

## Menaquinone biosynthesis, chorismate (+ polyprenyl-PP) => menaquinol (module M00116, complete in this genome)
(1) Chorismate <=> Isochorismate (R01717, EC 5.4.4.2). Catalysed by menaquinone-specific isochorismate synthase: SLGD_01830.
(2) Isochorismate => 2-Succinyl-5-enolpyruvyl-6-hydroxy-3-cyclohexene-1-carboxylate. Isochorismate + 2-Oxoglutarate <=> 2-Succinyl-5-enolpyruvyl-6-hydroxy-3-cyclohexene-1-carboxylate + CO2 (R08165, EC 2.2.1.9). Catalysed by 2-succinyl-5-enolpyruvyl-6-hydroxy-3-cyclohexene-1-carboxylate synthase: SLGD_01829.
(3) 2-Succinyl-5-enolpyruvyl-6-hydroxy-3-cyclohexene-1-carboxylate => (1R,6R)-6-Hydroxy-2-succinylcyclohexa-2,4-diene-1-carboxylate. 2-Succinyl-5-enolpyruvyl-6-hydroxy-3-cyclohexene-1-carboxylate <=> (1R,6R)-6-Hydroxy-2-succinylcyclohexa-2,4-diene-1-carboxylate + Pyruvate (R08166, EC 4.2.99.20). Catalysed by 2-succinyl-6-hydroxy-2,4-cyclohexadiene-1-carboxylate synthase: SLGD_01828.
(4) (1R,6R)-6-Hydroxy-2-succinylcyclohexa-2,4-diene-1-carboxylate => 2-Succinylbenzoate. 2-Succinylbenzoate + H2O <=> (1R,6R)-6-Hydroxy-2-succinylcyclohexa-2,4-diene-1-carboxylate (R04031, EC 4.2.1.113). Catalysed by o-succinylbenzoate synthase: SLGD_01144.
(5) 2-Succinylbenzoate => 2-Succinylbenzoyl-CoA. ATP + 2-Succinylbenzoate + CoA <=> AMP + Diphosphate + 2-Succinylbenzoyl-CoA (R04030, EC 6.2.1.26). Catalysed by o-succinylbenzoate---CoA ligase: SLGD_01143.
(6) 2-Succinylbenzoyl-CoA => 1,4-Dihydroxy-2-naphthoyl-CoA. 2-Succinylbenzoyl-CoA <=> 1,4-Dihydroxy-2-naphthoyl-CoA + H2O (R07263, EC 4.1.3.36). Catalysed by naphthoate synthase: SLGD_01827.
(7) 1,4-Dihydroxy-2-naphthoyl-CoA => 1,4-Dihydroxy-2-naphthoate. 1,4-Dihydroxy-2-naphthoyl-CoA + H2O <=> 1,4-Dihydroxy-2-naphthoate + CoA (R07262, EC 3.1.2.28). Catalysed by 1,4-dihydroxy-2-naphthoyl-CoA hydrolase: SLGD_01915.
(8) 1,4-Dihydroxy-2-naphthoate + all-trans-Polyprenyl diphosphate => Demethylmenaquinol. all-trans-Polyprenyl diphosphate + 1,4-Dihydroxy-2-naphthoate <=> Demethylmenaquinol + Diphosphate + CO2 (R10757, EC 2.5.1.74). Catalysed by 1,4-dihydroxy-2-naphthoate polyprenyltransferase: SLGD_01831.
(9) Demethylmenaquinol => Menaquinol. Demethylmenaquinol + S-Adenosyl-L-methionine <=> Menaquinol + S-Adenosyl-L-homocysteine (R09736, EC 2.1.1.163). Catalysed by demethylmenaquinone methyltransferase / 2-methoxy-6-polyprenyl-1,4-benzoquinol methylase: SLGD_01436.

## Heme biosynthesis, bacteria, glutamyl-tRNA => coproporphyrin III => heme (module M00926, complete in this genome)
(1) L-Glutamyl-tRNA(Glu) => (S)-4-Amino-5-oxopentanoate. L-Glutamyl-tRNA(Glu) + NADPH + H+ <=> (S)-4-Amino-5-oxopentanoate + tRNA(Glu) + NADP+ (R04109, EC 1.2.1.70). Catalysed by glutamyl-tRNA reductase: SLGD_01257.
(2) (S)-4-Amino-5-oxopentanoate => 5-Aminolevulinate. 5-Aminolevulinate <=> (S)-4-Amino-5-oxopentanoate (R02272, EC 5.4.3.8). Catalysed by glutamate-1-semialdehyde 2,1-aminomutase: SLGD_01065, SLGD_01262.
(3) 5-Aminolevulinate => Porphobilinogen. 2 5-Aminolevulinate <=> Porphobilinogen + 2 H2O (R00036, EC 4.2.1.24). Catalysed by porphobilinogen synthase: SLGD_01261.
(4) Porphobilinogen => Hydroxymethylbilane. 4 Porphobilinogen + H2O <=> Hydroxymethylbilane + 4 Ammonia (R00084, EC 2.5.1.61). Catalysed by hydroxymethylbilane synthase: SLGD_01259.
(5) Hydroxymethylbilane => Uroporphyrinogen III. Hydroxymethylbilane <=> Uroporphyrinogen III + H2O (R03165, EC 4.2.1.75). Catalysed by uroporphyrinogen-III synthase: SLGD_01260.
(6) Uroporphyrinogen III => Coproporphyrinogen III. Uroporphyrinogen III <=> Coproporphyrinogen III + 4 CO2 (R03197, EC 4.1.1.37). Catalysed by uroporphyrinogen decarboxylase: SLGD_01129.
(7) Coproporphyrinogen III => Coproporphyrin III. Coproporphyrinogen III + 3 Oxygen <=> Coproporphyrin III + 3 Hydrogen peroxide (R04178, EC 1.3.3.15). Catalysed by protoporphyrinogen/coproporphyrinogen III oxidase: SLGD_01131.
(8) Coproporphyrin III => Fe-coproporphyrin III. Fe-coproporphyrin III + 2 H+ <=> Coproporphyrin III + Fe2+ (R11329, EC 4.99.1.9). Catalysed by protoporphyrin/coproporphyrin ferrochelatase: SLGD_01130.
(9) Fe-coproporphyrin III => Heme. Fe-coproporphyrin III + 2 Hydrogen peroxide <=> Heme + 2 CO2 + 4 H2O (R11522, EC 1.3.98.5). Catalysed by hydrogen peroxide-dependent heme synthase: SLGD_02298.

## Tetrahydrofolate biosynthesis, GTP => THF (module M00126, complete in this genome)
(1) GTP => Formamidopyrimidine nucleoside triphosphate. GTP + H2O <=> Formamidopyrimidine nucleoside triphosphate (R00428, EC 3.5.4.16). Catalysed by GTP cyclohydrolase IB: SLGD_02318.
(2) Formamidopyrimidine nucleoside triphosphate => 2,5-Diaminopyrimidine nucleoside triphosphate. Formamidopyrimidine nucleoside triphosphate + H2O <=> 2,5-Diaminopyrimidine nucleoside triphosphate + Formate (R05046, EC 3.5.4.16). Catalysed by GTP cyclohydrolase IB: SLGD_02318.
(3) 2,5-Diaminopyrimidine nucleoside triphosphate <=> 2,5-Diamino-6-(5'-triphosphoryl-3',4'-trihydroxy-2'-oxopentyl)-amino-4-oxopyrimidine (R05048, EC 3.5.4.16). Catalysed by GTP cyclohydrolase IB: SLGD_02318.
(4) 2,5-Diamino-6-(5'-triphosphoryl-3',4'-trihydroxy-2'-oxopentyl)-amino-4-oxopyrimidine => 7,8-Dihydroneopterin 3'-triphosphate. 7,8-Dihydroneopterin 3'-triphosphate + H2O <=> 2,5-Diamino-6-(5'-triphosphoryl-3',4'-trihydroxy-2'-oxopentyl)-amino-4-oxopyrimidine (R04639, EC 3.5.4.16). Catalysed by GTP cyclohydrolase IB: SLGD_02318.
(5) 7,8-Dihydroneopterin 3'-triphosphate => Dihydroneopterin phosphate. Reaction R04638. No gene is listed for this step.
(6) Dihydroneopterin phosphate => 7,8-Dihydroneopterin. Reaction R04621. No gene is listed for this step.
Alternative to steps 5-6: 7,8-Dihydroneopterin 3'-triphosphate => 7,8-Dihydroneopterin. 7,8-Dihydroneopterin 3'-triphosphate + 3 H2O <=> 7,8-Dihydroneopterin + 3 Orthophosphate (R04620, EC 3.1.3.1). Catalysed by alkaline phosphatase: SLGD_00339.
(7) 7,8-Dihydroneopterin => 6-(Hydroxymethyl)-7,8-dihydropterin. 7,8-Dihydroneopterin <=> Glycolaldehyde + 6-(Hydroxymethyl)-7,8-dihydropterin (R03504, EC 4.1.2.25). Catalysed by 7,8-dihydroneopterin aldolase/epimerase/oxygenase: SLGD_02393.
(8) 6-(Hydroxymethyl)-7,8-dihydropterin => 6-Hydroxymethyl-7,8-dihydropterin diphosphate. ATP + 6-(Hydroxymethyl)-7,8-dihydropterin <=> AMP + 6-Hydroxymethyl-7,8-dihydropterin diphosphate (R03503, EC 2.7.6.3). Catalysed by 2-amino-4-hydroxy-6-hydroxymethyldihydropteridine diphosphokinase: SLGD_02392.
(9) From the product of step 7: 6-(Hydroxymethyl)-7,8-dihydropterin => Dihydropteroate. 6-(Hydroxymethyl)-7,8-dihydropterin + 4-Aminobenzoate <=> Dihydropteroate + H2O (R03066, EC 2.5.1.15). Catalysed by dihydropteroate synthase: SLGD_02394.
(10) From the product of step 8: 6-Hydroxymethyl-7,8-dihydropterin diphosphate => Dihydropteroate. 6-Hydroxymethyl-7,8-dihydropterin diphosphate + 4-Aminobenzoate <=> Diphosphate + Dihydropteroate (R03067, EC 2.5.1.15). Catalysed by dihydropteroate synthase: SLGD_02394.
(11) Dihydropteroate => Dihydrofolate. ATP + Dihydropteroate + L-Glutamate <=> ADP + Orthophosphate + Dihydrofolate (R02237, EC 6.3.2.12, 6.3.2.17). Catalysed by dihydrofolate synthase / folylpolyglutamate synthase: SLGD_01266.
(12) Dihydrofolate <=> Tetrahydrofolate. Tetrahydrofolate + NAD+ <=> Dihydrofolate + NADH + H+ (R00936, EC 1.5.1.3). Catalysed by dihydrofolate reductase: SLGD_01519. Alternatively: Tetrahydrofolate + NADP+ <=> Dihydrofolate + NADPH + H+ (R00939, EC 1.5.1.3). Catalysed by dihydrofolate reductase: SLGD_01519.

## Pyrimidine ribonucleotide biosynthesis, UMP => UDP/UTP,CDP/CTP (module M00052, complete in this genome)
(1) UMP <=> UDP. ATP + UMP <=> ADP + UDP (R00158, EC 2.7.4.22). Catalysed by uridylate kinase: SLGD_01637.
(2) UDP <=> UTP. ATP + UDP <=> ADP + UTP (R00156, EC 2.7.4.6). Catalysed by nucleoside-diphosphate kinase: SLGD_01438.
(3) UTP => CTP. ATP + UTP + Ammonia <=> ADP + Orthophosphate + CTP (R00571, EC 6.3.4.2). Catalysed by CTP synthase: SLGD_00897. Alternatively: ATP + UTP + L-Glutamine + H2O <=> ADP + Orthophosphate + CTP + L-Glutamate (R00573, EC 6.3.4.2). Catalysed by CTP synthase: SLGD_00897.
(4) CTP <=> CDP. ATP + CDP <=> ADP + CTP (R00570, EC 2.7.4.6). Catalysed by nucleoside-diphosphate kinase: SLGD_01438.

## Coenzyme A biosynthesis, pantothenate => CoA (module M00120, complete in this genome)
(1) Pantothenate => D-4'-Phosphopantothenate. ATP + Pantothenate <=> ADP + D-4'-Phosphopantothenate (R03018, EC 2.7.1.33). Catalysed by type II pantothenate kinase: SLGD_00894.
(2) D-4'-Phosphopantothenate => (R)-4'-Phosphopantothenoyl-L-cysteine. CTP + D-4'-Phosphopantothenate + L-Cysteine <=> CMP + Diphosphate + (R)-4'-Phosphopantothenoyl-L-cysteine (R04231, EC 6.3.2.5). Catalysed by phosphopantothenoylcysteine decarboxylase / phosphopantothenate---cysteine ligase: SLGD_01693.
(3) (R)-4'-Phosphopantothenoyl-L-cysteine => Pantetheine 4'-phosphate. (R)-4'-Phosphopantothenoyl-L-cysteine <=> Pantetheine 4'-phosphate + CO2 (R03269, EC 4.1.1.36). Catalysed by phosphopantothenoylcysteine decarboxylase / phosphopantothenate---cysteine ligase: SLGD_01693.
(4) Pantetheine 4'-phosphate => Dephospho-CoA. ATP + Pantetheine 4'-phosphate <=> Diphosphate + Dephospho-CoA (R03035, EC 2.7.7.3). Catalysed by pantetheine-phosphate adenylyltransferase: SLGD_01749.
(5) Dephospho-CoA => CoA. ATP + Dephospho-CoA <=> ADP + CoA (R00130, EC 2.7.1.24). Catalysed by dephospho-CoA kinase: SLGD_01240.

## Molybdenum cofactor biosynthesis, GTP => molybdenum cofactor (module M00880, complete in this genome)
(1) GTP => (8S)-3',8-Cyclo-7,8-dihydroguanosine 5'-triphosphate. GTP + S-Adenosyl-L-methionine + Reduced acceptor <=> (8S)-3',8-Cyclo-7,8-dihydroguanosine 5'-triphosphate + 5'-Deoxyadenosine + L-Methionine + Acceptor (R09394, EC 4.1.99.22). Catalysed by GTP 3',8-cyclase: SLGD_00757.
(2) (8S)-3',8-Cyclo-7,8-dihydroguanosine 5'-triphosphate => Precursor Z. (8S)-3',8-Cyclo-7,8-dihydroguanosine 5'-triphosphate + H2O <=> Precursor Z + Diphosphate (R11372, EC 4.6.1.17). Catalysed by cyclic pyranopterin monophosphate synthase: SLGD_00751.
(3) Precursor Z => Molybdopterin. Precursor Z + 2 Thiocarboxy-[sulfur-carrier protein] <=> Molybdopterin + 2 Sulfur-carrier protein (R09395, EC 2.8.1.12). Catalysed by molybdopterin synthase catalytic subunit: SLGD_00754.
(4) Molybdopterin => Adenylated molybdopterin. ATP + Molybdopterin <=> Diphosphate + Adenylated molybdopterin (R09726, EC 2.7.7.75). Catalysed by molybdopterin adenylyltransferase: SLGD_00750.
(5) Adenylated molybdopterin => Molybdoenzyme molybdenum cofactor. Adenylated molybdopterin + Molybdate <=> Molybdoenzyme molybdenum cofactor + AMP + H2O (R09735, EC 2.10.1.1). Catalysed by molybdopterin molybdotransferase: SLGD_00752.

## Adenine ribonucleotide biosynthesis, IMP => ADP,ATP (module M00049, complete in this genome)
(1) IMP => N6-(1,2-Dicarboxyethyl)-AMP. GTP + IMP + L-Aspartate <=> GDP + Orthophosphate + N6-(1,2-Dicarboxyethyl)-AMP (R01135, EC 6.3.4.4). Catalysed by adenylosuccinate synthase: SLGD_02562.
(2) N6-(1,2-Dicarboxyethyl)-AMP => AMP. N6-(1,2-Dicarboxyethyl)-AMP <=> Fumarate + AMP (R01083, EC 4.3.2.2). Catalysed by adenylosuccinate lyase: SLGD_01018.
(3) AMP => ADP. ATP + AMP <=> 2 ADP (R00127, EC 2.7.4.3). Catalysed by adenylate kinase: SLGD_00793.
(4) ADP => ATP. ATP + NDP <=> ADP + Nucleoside triphosphate (R00331, EC 2.7.4.6). Catalysed by nucleoside-diphosphate kinase: SLGD_01438.

## C1-unit interconversion, prokaryotes (module M00140, complete in this genome)
(1) Tetrahydrofolate => 5,10-Methylenetetrahydrofolate. 5,10-Methylenetetrahydrofolate + Glycine + H2O <=> Tetrahydrofolate + L-Serine (R00945, EC 2.1.2.1). Catalysed by glycine hydroxymethyltransferase: SLGD_00911.
(2) 5,10-Methylenetetrahydrofolate <=> 5,10-Methenyltetrahydrofolate. 5,10-Methylenetetrahydrofolate + NADP+ <=> 5,10-Methenyltetrahydrofolate + NADPH (R01220, EC 1.5.1.5). Catalysed by methylenetetrahydrofolate dehydrogenase (NADP+) / methenyltetrahydrofolate cyclohydrolase: SLGD_01811.
(3) 5,10-Methenyltetrahydrofolate <=> 10-Formyltetrahydrofolate. 5,10-Methenyltetrahydrofolate + H2O <=> 10-Formyltetrahydrofolate + H+ (R01655, EC 3.5.4.9). Catalysed by methylenetetrahydrofolate dehydrogenase (NADP+) / methenyltetrahydrofolate cyclohydrolase: SLGD_01811.
(4) 10-Formyltetrahydrofolate => Tetrahydrofolate. Tetrahydrofolate + Formate + ATP <=> ADP + Orthophosphate + 10-Formyltetrahydrofolate (R00943, EC 6.3.4.3). Catalysed by formate--tetrahydrofolate ligase: SLGD_01200.

## Lipoic acid biosynthesis, animals and bacteria, octanoyl-ACP => dihydrolipoyl-H => dihydrolipoyl-E2 (module M00883, complete in this genome)
(1) Octanoyl-[acp] => [Glycine cleavage system H]-N6-octanoyl-L-lysine. Octanoyl-[acp] + Glycine cleavage system H <=> [Glycine cleavage system H]-N6-octanoyl-L-lysine + Acyl-carrier protein (R12428, EC 2.3.1.181). Catalysed by lipoyl(octanoyl) transferase: SLGD_01382.
(2) [Glycine cleavage system H]-N6-octanoyl-L-lysine => Dihydrolipoylprotein. [Glycine cleavage system H]-N6-octanoyl-L-lysine + [Fe-S] cluster scaffold protein carrying a [4Fe-4S]2+ cluster + 2 S-Adenosyl-L-methionine + 2 Reduced [2Fe-2S] ferredoxin + 8 H+ <=> Dihydrolipoylprotein + [Fe-S] cluster scaffold protein + 2 Hydrogen sulfide + 4 Fe2+ + 2 L-Methionine + 2 5'-Deoxyadenosine + 2 Oxidized [2Fe-2S] ferredoxin (R12424, EC 2.8.1.8). Catalysed by lipoyl synthase: SLGD_01948.
(3) Dihydrolipoylprotein => Enzyme N6-(dihydrolipoyl)lysine. Dihydrolipoylprotein + Lipoyl-carrier protein E2 <=> Glycine cleavage system H + Enzyme N6-(dihydrolipoyl)lysine (R12432, EC 2.3.1.204). Catalysed by lipoyl-[GcvH]:protein N-lipoyltransferase: SLGD_02296.

## Heme biosynthesis, plants and bacteria, glutamate => heme (module M00121, partly present)
(1) L-Glutamate => L-Glutamyl-tRNA(Glu). tRNA(Glu) + L-Glutamate + ATP <=> L-Glutamyl-tRNA(Glu) + Diphosphate + AMP (R05578, EC 6.1.1.24). Catalysed by nondiscriminating glutamyl-tRNA synthetase: SLGD_02361.
(2) L-Glutamyl-tRNA(Glu) => (S)-4-Amino-5-oxopentanoate. Reaction R04109 (SLGD_01257), as in step 1 of module M00926.
(3) (S)-4-Amino-5-oxopentanoate => 5-Aminolevulinate. Reaction R02272 (SLGD_01065, SLGD_01262), as in step 2 of module M00926.
(4) 5-Aminolevulinate => Porphobilinogen. Reaction R00036 (SLGD_01261), as in step 3 of module M00926.
(5) Porphobilinogen => Hydroxymethylbilane. Reaction R00084 (SLGD_01259), as in step 4 of module M00926.
(6) Hydroxymethylbilane => Uroporphyrinogen III. Reaction R03165 (SLGD_01260), as in step 5 of module M00926.
(7) Uroporphyrinogen III => Coproporphyrinogen III. Reaction R03197 (SLGD_01129), as in step 6 of module M00926.
(8) Coproporphyrinogen III => Protoporphyrinogen IX. Reaction R03220 or R06895. No gene is listed for this step.
(9) Protoporphyrinogen IX => Protoporphyrin. Protoporphyrinogen IX + 3 Oxygen <=> Protoporphyrin + 3 Hydrogen peroxide (R03222, EC 1.3.3.4). Catalysed by protoporphyrinogen/coproporphyrinogen III oxidase: SLGD_01131.
(10) Protoporphyrin => Heme. Protoporphyrin + Fe2+ <=> Heme + 2 H+ (R00310, EC 4.98.1.1). Catalysed by protoporphyrin/coproporphyrin ferrochelatase: SLGD_01130.

## Pimeloyl-ACP biosynthesis, BioC-BioH pathway, malonyl-ACP => pimeloyl-ACP (module M00572, partly present)
(1) Malonyl-[acyl-carrier protein] => Malonyl-[acp] methyl ester. Reaction R09543. No gene is listed for this step.
(2) Malonyl-[acp] methyl ester => 3-Ketoglutaryl-[acp] methyl ester. Malonyl-[acp] methyl ester + Malonyl-[acyl-carrier protein] <=> 3-Ketoglutaryl-[acp] methyl ester + CO2 + Acyl-carrier protein (R10115, EC 2.3.1.179). Catalysed by 3-oxoacyl-[acyl-carrier-protein] synthase II: SLGD_01881.
(3) 3-Ketoglutaryl-[acp] methyl ester => 3-Hydroxyglutaryl-[acp] methyl ester. 3-Ketoglutaryl-[acp] methyl ester + NADPH + H+ <=> 3-Hydroxyglutaryl-[acp] methyl ester + NADP+ (R10116, EC 1.1.1.100). Catalysed by 3-oxoacyl-[acyl-carrier protein] reductase: SLGD_00216, SLGD_00219, SLGD_00349, SLGD_01614, SLGD_01675.
(4) 3-Hydroxyglutaryl-[acp] methyl ester => Enoylglutaryl-[acp] methyl ester. 3-Hydroxyglutaryl-[acp] methyl ester <=> Enoylglutaryl-[acp] methyl ester + H2O (R10117, EC 4.2.1.59). Catalysed by 3-hydroxyacyl-[acyl-carrier-protein] dehydratase: SLGD_00924.
(5) Enoylglutaryl-[acp] methyl ester => Glutaryl-[acp] methyl ester. Enoylglutaryl-[acp] methyl ester + NADPH + H+ <=> Glutaryl-[acp] methyl ester + NADP+ (R10118, EC 1.3.1.10). Catalysed by enoyl-[acyl-carrier protein] reductase I: SLGD_01858.
(6) Glutaryl-[acp] methyl ester => 3-Ketopimeloyl-[acp] methyl ester. Glutaryl-[acp] methyl ester + Malonyl-[acyl-carrier protein] <=> 3-Ketopimeloyl-[acp] methyl ester + CO2 + Acyl-carrier protein (R10119, EC 2.3.1.179). Catalysed by 3-oxoacyl-[acyl-carrier-protein] synthase II: SLGD_01881.
(7) 3-Ketopimeloyl-[acp] methyl ester => 3-Hydroxypimeloyl-[acp] methyl ester. 3-Ketopimeloyl-[acp] methyl ester + NADPH + H+ <=> 3-Hydroxypimeloyl-[acp] methyl ester + NADP+ (R10120, EC 1.1.1.100). Catalysed by 3-oxoacyl-[acyl-carrier protein] reductase: SLGD_00216, SLGD_00219, SLGD_00349, SLGD_01614, SLGD_01675.
(8) 3-Hydroxypimeloyl-[acp] methyl ester => Enoylpimeloyl-[acp] methyl ester. 3-Hydroxypimeloyl-[acp] methyl ester <=> Enoylpimeloyl-[acp] methyl ester + H2O (R10121, EC 4.2.1.59). Catalysed by 3-hydroxyacyl-[acyl-carrier-protein] dehydratase: SLGD_00924.
(9) Enoylpimeloyl-[acp] methyl ester => Pimeloyl-[acyl-carrier protein] methyl ester. Enoylpimeloyl-[acp] methyl ester + NADPH + H+ <=> Pimeloyl-[acyl-carrier protein] methyl ester + NADP+ (R10122, EC 1.3.1.10). Catalysed by enoyl-[acyl-carrier protein] reductase I: SLGD_01858.
(10) Pimeloyl-[acyl-carrier protein] methyl ester => Pimeloyl-[acyl-carrier protein]. Reaction R09725. No gene is listed for this step.

## Thiamine biosynthesis, prokaryotes, AIR (+ DXP/glycine) => TMP/TPP (module M00895, partly present)
(1) Sulfur-carrier protein => Adenylyl-[sulfur-carrier protein]. Sulfur-carrier protein + ATP <=> Adenylyl-[sulfur-carrier protein] + Diphosphate (R07459, EC 2.7.7.73). Catalysed by sulfur carrier protein ThiS adenylyltransferase: SLGD_00494.
(2) Adenylyl-[sulfur-carrier protein] => Thiocarboxy-[sulfur-carrier protein]. [Enzyme]-S-sulfanylcysteine + Adenylyl-[sulfur-carrier protein] + Reduced acceptor <=> AMP + Thiocarboxy-[sulfur-carrier protein] + [Enzyme]-cysteine + Acceptor (R07461, EC 2.8.1.4). Catalysed by tRNA uracil 4-sulfurtransferase: SLGD_01215.
(3) New starting compound: Glycine => Iminoglycine. Glycine + Oxygen <=> Iminoglycine + Hydrogen peroxide (R07463, EC 1.4.3.19). Catalysed by glycine oxidase: SLGD_00497.
(4) 1-Deoxy-D-xylulose 5-phosphate + Iminoglycine + Thiocarboxy-[sulfur-carrier protein] => 2-[(2R,5Z)-2-Carboxy-4-methylthiazol-5(2H)-ylidene]ethyl phosphate. 1-Deoxy-D-xylulose 5-phosphate + Iminoglycine + Thiocarboxy-[sulfur-carrier protein] <=> 2-[(2R,5Z)-2-Carboxy-4-methylthiazol-5(2H)-ylidene]ethyl phosphate + Sulfur-carrier protein + 2 H2O (R10247, EC 2.8.1.10). Catalysed by thiazole synthase: SLGD_00495.
(5) 2-[(2R,5Z)-2-Carboxy-4-methylthiazol-5(2H)-ylidene]ethyl phosphate <=> 2-(2-Carboxy-4-methylthiazol-5-yl)ethyl phosphate (R09977, EC 5.3.99.10). Catalysed by thiazole tautomerase (transcriptional regulator TenI): SLGD_00498.
(6) New starting compound: Aminoimidazole ribotide => 4-Amino-2-methyl-5-(phosphooxymethyl)pyrimidine. Aminoimidazole ribotide + S-Adenosyl-L-methionine <=> 4-Amino-2-methyl-5-(phosphooxymethyl)pyrimidine + 5'-Deoxyadenosine + L-Methionine + Formate + CO (R03472, EC 4.1.99.17). Catalysed by phosphomethylpyrimidine synthase: SLGD_00637.
(7) 4-Amino-2-methyl-5-(phosphooxymethyl)pyrimidine => 4-Amino-5-hydroxymethyl-2-methylpyrimidine diphosphate. ATP + 4-Amino-2-methyl-5-(phosphooxymethyl)pyrimidine <=> ADP + 4-Amino-5-hydroxymethyl-2-methylpyrimidine diphosphate (R04509, EC 2.7.4.7). Catalysed by hydroxymethylpyrimidine/phosphomethylpyrimidine kinase: SLGD_00929.
(8) 4-Amino-5-hydroxymethyl-2-methylpyrimidine diphosphate + 2-(2-Carboxy-4-methylthiazol-5-yl)ethyl phosphate => Thiamin monophosphate. 4-Amino-5-hydroxymethyl-2-methylpyrimidine diphosphate + 2-(2-Carboxy-4-methylthiazol-5-yl)ethyl phosphate <=> Thiamin monophosphate + Diphosphate + CO2 (R10712, EC 2.5.1.3). Catalysed by thiamine-phosphate pyrophosphorylase: SLGD_00931.
(9) Thiamin monophosphate => Thiamin diphosphate. Reaction R00617. No gene is listed for this step.

## Siroheme biosynthesis, glutamyl-tRNA => siroheme (module M00846, partly present)
(1) L-Glutamyl-tRNA(Glu) => (S)-4-Amino-5-oxopentanoate. Reaction R04109 (SLGD_01257), as in step 1 of module M00926.
(2) (S)-4-Amino-5-oxopentanoate => 5-Aminolevulinate. Reaction R02272 (SLGD_01065, SLGD_01262), as in step 2 of module M00926.
(3) 5-Aminolevulinate => Porphobilinogen. Reaction R00036 (SLGD_01261), as in step 3 of module M00926.
(4) Porphobilinogen => Hydroxymethylbilane. Reaction R00084 (SLGD_01259), as in step 4 of module M00926.
(5) Hydroxymethylbilane => Uroporphyrinogen III. Reaction R03165 (SLGD_01260), as in step 5 of module M00926.
(6) Uroporphyrinogen III => Precorrin 2. 2 S-Adenosyl-L-methionine + Uroporphyrinogen III <=> 2 S-Adenosyl-L-homocysteine + Precorrin 2 (R03194, EC 2.1.1.107). Catalysed by uroporphyrin-III C-methyltransferase: SLGD_00358, SLGD_00596.
(7) Precorrin 2 => Sirohydrochlorin. Precorrin 2 + NAD+ <=> Sirohydrochlorin + NADH + H+ (R03947, EC 1.3.1.76). Catalysed by precorrin-2 dehydrogenase: SLGD_00359.
(8) Sirohydrochlorin => Siroheme. Reaction R02864. No gene is listed for this step.

## De novo pyrimidine biosynthesis, glutamine (+ PRPP) => UMP (module M00051, partly present)
(1) L-Glutamine => Carbamoyl phosphate. 2 ATP + L-Glutamine + HCO3- + H2O <=> 2 ADP + Orthophosphate + L-Glutamate + Carbamoyl phosphate (R00575, EC 6.3.5.5). Catalysed by carbamoyl-phosphate synthase large subunit: SLGD_01701; carbamoyl-phosphate synthase small subunit: SLGD_01702.
(2) Carbamoyl phosphate => N-Carbamoyl-L-aspartate. Carbamoyl phosphate + L-Aspartate <=> Orthophosphate + N-Carbamoyl-L-aspartate (R01397, EC 2.1.3.2). Catalysed by aspartate carbamoyltransferase catalytic subunit: SLGD_01704.
(3) N-Carbamoyl-L-aspartate => (S)-Dihydroorotate. (S)-Dihydroorotate + H2O <=> N-Carbamoyl-L-aspartate (R01993, EC 3.5.2.3). Catalysed by dihydroorotase: SLGD_01703.
(4) (S)-Dihydroorotate => Orotate. (S)-Dihydroorotate + Fumarate <=> Orotate + Succinate (R01867, EC 1.3.98.1). Catalysed by dihydroorotate dehydrogenase (fumarate): SLGD_00405.
(5) Orotate + 5-Phospho-alpha-D-ribose 1-diphosphate => Orotidine 5'-phosphate. Orotidine 5'-phosphate + Diphosphate <=> Orotate + 5-Phospho-alpha-D-ribose 1-diphosphate (R01870, EC 2.4.2.10). Catalysed by orotate phosphoribosyltransferase: SLGD_01699.
(6) Orotidine 5'-phosphate => UMP. Orotidine 5'-phosphate <=> UMP + CO2 (R00965, EC 4.1.1.23). Catalysed by orotidine-5'-phosphate decarboxylase: SLGD_01700.

## Further reactions
Sirohydrochlorin => Cobalt-sirohydrochlorin. Sirohydrochlorin + Cobalt ion <=> Cobalt-sirohydrochlorin + 2 H+ (R05807, EC 4.99.1.3). Catalysed by sirohydrochlorin cobaltochelatase: SLGD_00593.
2-Methoxy-6-all-trans-polyprenyl-1,4-benzoquinol => 5-Methoxy-2-methyl-3-(all-trans-polyprenyl)benzene-1,4-diol. S-Adenosyl-L-methionine + 2-Methoxy-6-all-trans-polyprenyl-1,4-benzoquinol <=> S-Adenosyl-L-homocysteine + 5-Methoxy-2-methyl-3-(all-trans-polyprenyl)benzene-1,4-diol (R09737, EC 2.1.1.201). Catalysed by demethylmenaquinone methyltransferase / 2-methoxy-6-polyprenyl-1,4-benzoquinol methylase: SLGD_01436.
Nicotinate D-ribonucleotide => Deamino-NAD+. ATP + Nicotinate D-ribonucleotide <=> Diphosphate + Deamino-NAD+ (R03005, EC 2.7.7.18). Catalysed by nicotinate-nucleotide adenylyltransferase: SLGD_01321.
Deamino-NAD+ => NAD+. ATP + Deamino-NAD+ + Ammonia <=> AMP + Diphosphate + NAD+ (R00189, EC 6.3.1.5). Catalysed by NAD+ synthase: SLGD_01015.
D-Fructose 6-phosphate => D-Mannose 6-phosphate. D-Mannose 6-phosphate <=> D-Fructose 6-phosphate (R00772, EC 5.3.1.8). Catalysed by mannose-6-phosphate isomerase: SLGD_00239, SLGD_00872.
D-Glucose 1-phosphate => UDP-glucose. UTP + D-Glucose 1-phosphate <=> Diphosphate + UDP-glucose (R00289, EC 2.7.7.9). Catalysed by UTP--glucose-1-phosphate uridylyltransferase: SLGD_00509.
2-Dehydropantoate => (R)-Pantoate. (R)-Pantoate + NADP+ <=> 2-Dehydropantoate + NADPH + H+ (R02472, EC 1.1.1.169). Catalysed by 2-dehydropantoate 2-reductase: SLGD_00081, SLGD_00110, SLGD_00560.
Thiamin monophosphate => Thiamine. Thiamin monophosphate + H2O <=> Thiamine + Orthophosphate (R02135, EC 3.1.3.1). Catalysed by alkaline phosphatase: SLGD_00339.
Thiamine => Thiamin diphosphate. ATP + Thiamine <=> AMP + Thiamin diphosphate (R00619, EC 2.7.6.2). Catalysed by thiamine pyrophosphokinase: SLGD_01683.
Dethiobiotin => Biotin. Dethiobiotin + Sulfur donor + 2 S-Adenosyl-L-methionine + 2 e- + 2 H+ <=> Biotin + 2 L-Methionine + 2 5'-Deoxyadenosine (R01078, EC 2.8.1.6). Catalysed by biotin synthase: SLGD_01242.
L-Valine <=> 3-Methyl-2-oxobutanoic acid. L-Valine + 2-Oxoglutarate <=> 3-Methyl-2-oxobutanoic acid + L-Glutamate (R01214, EC 2.6.1.42). Catalysed by branched-chain amino acid aminotransferase: SLGD_02332.
3-Aminopropanal => beta-Alanine. 3-Aminopropanal + NAD+ + H2O <=> beta-Alanine + NADH + H+ (R00904, EC 1.2.1.3). Catalysed by aldehyde dehydrogenase (NAD+): SLGD_00479, SLGD_00902.
[Lipoyl-carrier protein E2]-N6-octanoyl-L-lysine => Enzyme N6-(dihydrolipoyl)lysine. [Lipoyl-carrier protein E2]-N6-octanoyl-L-lysine + [Fe-S] cluster scaffold protein carrying a [4Fe-4S]2+ cluster + 2 S-Adenosyl-L-methionine + 2 Reduced [2Fe-2S] ferredoxin + 8 H+ <=> Enzyme N6-(dihydrolipoyl)lysine + [Fe-S] cluster scaffold protein + 2 Hydrogen sulfide + 4 Fe2+ + 2 L-Methionine + 2 5'-Deoxyadenosine + 2 Oxidized [2Fe-2S] ferredoxin (R12423, EC 2.8.1.8). Catalysed by lipoyl synthase: SLGD_01948.
D-Ribose 5-phosphate + D-Glyceraldehyde 3-phosphate + L-Glutamine => Pyridoxal phosphate. D-Ribose 5-phosphate + D-Glyceraldehyde 3-phosphate + L-Glutamine <=> Pyridoxal phosphate + L-Glutamate + 3 H2O + Orthophosphate (R10089, EC 4.3.3.6). Catalysed by pyridoxal 5'-phosphate synthase pdxS subunit: SLGD_02370; pyridoxal 5'-phosphate synthase pdxT subunit: SLGD_02369.
Chorismate => 4-Amino-4-deoxychorismate. Chorismate + L-Glutamine <=> 4-Amino-4-deoxychorismate + L-Glutamate (R01716, EC 2.6.1.85). Catalysed by para-aminobenzoate synthetase component II: SLGD_02121; para-aminobenzoate synthetase component I: SLGD_02120.
4-Amino-4-deoxychorismate => 4-Aminobenzoate. 4-Amino-4-deoxychorismate <=> 4-Aminobenzoate + Pyruvate (R05553, EC 4.1.3.38). Catalysed by 4-amino-4-deoxychorismate lyase: SLGD_02119.
Phylloquinone => Phylloquinol. Phylloquinone + NADH + H+ <=> Phylloquinol + NAD+ (R03816, EC 1.6.5.2). Catalysed by NAD(P)H dehydrogenase (quinone): SLGD_00137.
Heme => Heme O. Heme + H2O + trans,trans-Farnesyl diphosphate <=> Heme O + Diphosphate (R07411, EC 2.5.1.141). Catalysed by heme o synthase: SLGD_01757.
Heme O => Heme A. Heme O + H2O + 2 Acceptor <=> Heme A + 2 Reduced acceptor (R07412, EC 1.17.99.9). Catalysed by heme a synthase: SLGD_01758.
GTP => 7,8-Dihydroneopterin 3'-triphosphate. GTP + H2O <=> 7,8-Dihydroneopterin 3'-triphosphate + Formate (R00424, EC 3.5.4.16). Catalysed by GTP cyclohydrolase IB: SLGD_02318.
7,8-Dihydroneopterin 3'-triphosphate => 6-Pyruvoyltetrahydropterin. 7,8-Dihydroneopterin 3'-triphosphate <=> 6-Pyruvoyltetrahydropterin + Triphosphate (R04286, EC 4.2.3.12). Catalysed by 6-pyruvoyltetrahydropterin/6-carboxytetrahydropterin synthase: SLGD_00250, SLGD_02123.
4-Methyl-5-(2-phosphooxyethyl)thiazole + 4-Amino-5-hydroxymethyl-2-methylpyrimidine diphosphate => Thiamin monophosphate. 4-Amino-5-hydroxymethyl-2-methylpyrimidine diphosphate + 4-Methyl-5-(2-phosphooxyethyl)thiazole <=> Diphosphate + Thiamin monophosphate (R03223, EC 2.5.1.3). Catalysed by thiamine-phosphate pyrophosphorylase: SLGD_00931.
Menaquinone => Menaquinol. Menaquinone + H+ + NADH <=> Menaquinol + NAD+ (R02964, EC 1.6.5.2). Catalysed by NAD(P)H dehydrogenase (quinone): SLGD_00137.
NAD+ => NADP+. ATP + NAD+ <=> ADP + NADP+ (R00104, EC 2.7.1.23). Catalysed by NAD+ kinase: SLGD_01862.
Dihydrofolate <=> Folate. Dihydrofolate + NAD+ <=> Folate + NADH + H+ (R02235, EC 1.5.1.3). Catalysed by dihydrofolate reductase: SLGD_01519.
Folate => Tetrahydrofolate. Tetrahydrofolate + 2 NAD+ <=> Folate + 2 NADH + 2 H+ (R00937, EC 1.5.1.3). Catalysed by dihydrofolate reductase: SLGD_01519.
Tetrahydrofolate <=> THF-L-glutamate. ATP + Tetrahydrofolate + L-Glutamate <=> ADP + Orthophosphate + THF-L-glutamate (R00942, EC 6.3.2.17). Catalysed by dihydrofolate synthase / folylpolyglutamate synthase: SLGD_01266.
Folate => Tetrahydrofolate. Tetrahydrofolate + 2 NADP+ <=> Folate + 2 NADPH + 2 H+ (R00940, EC 1.5.1.3). Catalysed by dihydrofolate reductase: SLGD_01519.
Dihydrofolate <=> Folate. Dihydrofolate + NADP+ <=> Folate + NADPH + H+ (R02236, EC 1.5.1.3). Catalysed by dihydrofolate reductase: SLGD_01519.
Thiamine => 5-(2-Hydroxyethyl)-4-methylthiazole + 4-Amino-5-hydroxymethyl-2-methylpyrimidine. Thiamine + H2O <=> 4-Amino-5-hydroxymethyl-2-methylpyrimidine + 5-(2-Hydroxyethyl)-4-methylthiazole + H+ (R02133, EC 3.5.99.2). Catalysed by thiaminase (transcriptional activator TenA): SLGD_00928.
4-Amino-5-hydroxymethyl-2-methylpyrimidine => 4-Amino-2-methyl-5-(phosphooxymethyl)pyrimidine. ATP + 4-Amino-5-hydroxymethyl-2-methylpyrimidine <=> ADP + 4-Amino-2-methyl-5-(phosphooxymethyl)pyrimidine (R03471, EC 2.7.1.49). Catalysed by hydroxymethylpyrimidine/phosphomethylpyrimidine kinase: SLGD_00929.
5-(2-Hydroxyethyl)-4-methylthiazole => 4-Methyl-5-(2-phosphooxyethyl)thiazole. ATP + 5-(2-Hydroxyethyl)-4-methylthiazole <=> ADP + 4-Methyl-5-(2-phosphooxyethyl)thiazole (R04448, EC 2.7.1.50). Catalysed by hydroxyethylthiazole kinase: SLGD_00930.
Enzyme N6-(dihydrolipoyl)lysine <=> Enzyme N6-(lipoyl)lysine. Enzyme N6-(dihydrolipoyl)lysine + NAD+ <=> Enzyme N6-(lipoyl)lysine + NADH + H+ (R07618, EC 1.8.1.4). Catalysed by dihydrolipoyl dehydrogenase: SLGD_00229, SLGD_00513, SLGD_01397, SLGD_01779.
Pyridoxal <=> Pyridoxal phosphate. ATP + Pyridoxal <=> ADP + Pyridoxal phosphate (R00174, EC 2.7.1.35). Catalysed by pyridoxine kinase: SLGD_02309.
L-Methionine => S-Adenosyl-L-methionine. Orthophosphate + Diphosphate + S-Adenosyl-L-methionine <=> ATP + L-Methionine + H2O (R00177, EC 2.5.1.6). Catalysed by S-adenosylmethionine synthetase: SLGD_01149.
Nicotinate => Nicotinate D-ribonucleotide. Nicotinate D-ribonucleotide + Diphosphate + ADP + Orthophosphate <=> Nicotinate + 5-Phospho-alpha-D-ribose 1-diphosphate + ATP + H2O + H+ (R01724, EC 6.3.4.21). Catalysed by nicotinate phosphoribosyltransferase: SLGD_01014.
Pyridoxine <=> Pyridoxine phosphate. ATP + Pyridoxine <=> ADP + Pyridoxine phosphate (R01909, EC 2.7.1.35). Catalysed by pyridoxine kinase: SLGD_02309.
L-Cysteine => [Enzyme]-S-sulfanylcysteine. [Enzyme]-cysteine + L-Cysteine <=> [Enzyme]-S-sulfanylcysteine + L-Alanine (R07460, EC 2.8.1.7). Catalysed by cysteine desulfurase: SLGD_01214, SLGD_01297.
Octanoic acid => [Lipoyl-carrier protein E2]-N6-octanoyl-L-lysine. ATP + Octanoic acid + Lipoyl-carrier protein E2 <=> [Lipoyl-carrier protein E2]-N6-octanoyl-L-lysine + AMP + Diphosphate (R12429, EC 6.3.1.20). Catalysed by lipoate---protein ligase: SLGD_00254, SLGD_01841.
7,8-Dihydrobiopterin => Tetrahydrobiopterin. Tetrahydrobiopterin + NADP+ <=> 7,8-Dihydrobiopterin + NADPH + H+ (R11765, EC 1.5.1.3). Catalysed by dihydrofolate reductase: SLGD_01519.
THF-polyglutamate <=> THF-polyglutamate. ATP + THF-polyglutamate(n) + L-Glutamate <=> ADP + Orthophosphate + THF-polyglutamate(n+1) (R04241, EC 6.3.2.17). Catalysed by dihydrofolate synthase / folylpolyglutamate synthase: SLGD_01266.

## Modules complete in this genome
Riboflavin biosynthesis, plants and bacteria, GTP => riboflavin/FMN/FAD (M00125)
Tetrahydrofolate biosynthesis, GTP => THF (M00126)
Adenine ribonucleotide biosynthesis, IMP => ADP,ATP (M00049)
Pyrimidine ribonucleotide biosynthesis, UMP => UDP/UTP,CDP/CTP (M00052)
C1-unit interconversion, prokaryotes (M00140)
Menaquinone biosynthesis, chorismate (+ polyprenyl-PP) => menaquinol (M00116)
Coenzyme A biosynthesis, pantothenate => CoA (M00120)
Lipoic acid biosynthesis, animals and bacteria, octanoyl-ACP => dihydrolipoyl-H => dihydrolipoyl-E2 (M00883)
Molybdenum cofactor biosynthesis, GTP => molybdenum cofactor (M00880)
Heme biosynthesis, bacteria, glutamyl-tRNA => coproporphyrin III => heme (M00926)
Pyridoxal phosphate biosynthesis, R5P + glyceraldehyde-3P + glutamine => pyridoxal-P (M00916)
